One subsystem of AGORA 1.03 Coprococcus catus GD/7, a genome-scale metabolic model of Coprococcus catus GD/7: 14 reactions and 18 genes.

- 2 ATP + L-glutamine + Water + Bicarbonate -> 2 ADP + Carbamoyl phosphate + L-glutamate(1-) + 2 proton + hydrogenphosphate in the cytosol. Carbamoyl-Phosphate Synthase (Glutamine-Hydrolysing) (EC 6.3.5.5), encoded by 717962.3.peg.3106 or 717962.3.peg.3107 or 717962.3.peg.449.
- L-aspartate(1-) + Carbamoyl phosphate -> N-Carbamoyl-L-aspartate + proton + hydrogenphosphate in the cytosol. aspartate carbamoyltransferase (EC 2.1.3.2), encoded by 717962.3.peg.2841.
- (S)-dihydroorotate + Water <-> N-Carbamoyl-L-aspartate + proton in the cytosol. Dihydroorotase (EC 3.5.2.3), encoded by 717962.3.peg.2343.
- ATP + L-glutamine + Water + UTP -> ADP + CTP + L-glutamate(1-) + 2 proton + hydrogenphosphate in the cytosol. CTP Synthase (Glutamine) (EC 6.3.4.2), encoded by 717962.3.peg.1867.
- (S)-dihydroorotate + Ubiquinone-8 -> Orotate + Ubiquinol-8 in the cytosol. dihydoorotic acid dehydrogenase (quinone8), encoded by 717962.3.peg.2781 or 717962.3.peg.2782.
- Orotate + 5-Phospho-alpha-D-ribose 1-diphosphate -> Orotidine 5-phosphate + Diphosphate in the cytosol. Orotidine-5-phosphate pyrophosphate phosphoribosyltransferase, encoded by 717962.3.peg.2807.
- proton + Orotidine 5-phosphate -> carbon dioxide + UMP in the cytosol. Orotidine-5-Phosphate Decarboxylase (EC 4.1.1.23), encoded by 717962.3.peg.2780.
- (S)-dihydroorotate + Menaquinone 8 -> Menaquinol 8 + Orotate in the cytosol. dihydroorotic acid (menaquinone-8), encoded by 717962.3.peg.2781 or 717962.3.peg.2782.
- GTP + Thymidine -> dTMP + GDP + proton in the cytosol. thymidine kinase GTPThymidine, no gene assigned.
- ATP + Uridine -> ADP + proton + UMP in the cytosol. Uridine Kinase (ATP:Uridine) (EC 2.7.1.213, 2.7.1.48), encoded by g.3102.peg.901.
- GTP + Uridine -> GDP + proton + UMP in the cytosol. uridine kinase (GTP:Uridine) (EC 2.7.1.48), encoded by g.3102.peg.901.
- ITP(3-) + Uridine -> proton + IDP(3-) + UMP in the cytosol. Urik3 (EC 2.7.1.48), encoded by g.3102.peg.901.
- dTTP + Uridine -> dTDP + proton + UMP in the cytosol. uridine kinase (dTTP:Uridine), no gene assigned.
- alpha-D-Ribose 5-phosphate + uracil <-> Water + Pseudouridine 5-phosphate in the cytosol. yUMP synthetase, encoded by ((g.3102.peg.592 or g.3102.peg.468) and g.3102.peg.2904) or unknown genes and g.3102.peg.19 and unknown gene and (g.3102.peg.2607 or g.3102.peg.662) and g.3102.peg.364).

Genes: 717962.3.peg.2841, 717962.3.peg.3106, 717962.3.peg.3107, 717962.3.peg.449, 717962.3.peg.1867, 717962.3.peg.2781, 717962.3.peg.2782, 717962.3.peg.2343, 717962.3.peg.2780, 717962.3.peg.2807, g.3102.peg.901, g.3102.peg.592, g.3102.peg.468, g.3102.peg.2904, g.3102.peg.19, g.3102.peg.2607, g.3102.peg.662, g.3102.peg.364

Subsystem: Pyrimidine synthesis